# Galactose metabolism - Nitratiruptor sp. YY08-10
KEGG pathway nih00052
Organism: Nitratiruptor sp. YY08-10 (Prokaryotes > Bacteria > Campylobacterota > Nitratiruptor)
The steps and any description are KEGG's general ones. This genome's genes are matched to them by orthology.
Only part of this genome's gene assignments is listed here.
Class: Metabolism > Carbohydrate metabolism

Reactions:
  D-Glucose 1-phosphate <=> UDP-glucose. UTP + D-Glucose 1-phosphate <=> Diphosphate + UDP-glucose (R00289, EC 2.7.7.9). Catalysed by UTP--glucose-1-phosphate uridylyltransferase: NitYY0810_C0614.
